# Cardiolipin Biosynthesis CL(18:1(9Z)/16:0/22:5(7Z,10Z,13Z,16Z,19Z)/18:4(6Z,9Z,12Z,15Z)) (SMP0291644)

Organism: Mus musculus
Category: Metabolite Pathway / Metabolic

## Description
Cardiolipin (CL) is an important component of the inner mitochondrial membrane where it constitutes about 20% of the total lipid composition. It is essential for the optimal function of numerous enzymes that are involved in mitochondrial energy metabolism (Wikipedia). Cardiolipin biosynthesis occurs mainly in the mitochondria, but there also exists an alternative synthesis route for CDP-diacylglycerol that takes place in the endoplasmic reticulum. This second route may supplement this pathway. All membrane-localized enzymes are coloured dark green in the image. First, dihydroxyacetone phosphate (or glycerone phosphate) from glycolysis is used by the cytosolic enzyme glycerol-3-phosphate dehydrogenase [NAD(+)] to synthesize sn-glycerol 3-phosphate. Second, the mitochondrial outer membrane enzyme glycerol-3-phosphate acyltransferase esterifies an acyl-group to the sn-1 position of sn-glycerol 3-phosphate to form 1-acyl-sn-glycerol 3-phosphate (lysophosphatidic acid or LPA). Third, the enzyme 1-acyl-sn-glycerol-3-phosphate acyltransferase converts LPA into phosphatidic acid (PA or 1,2-diacyl-sn-glycerol 3-phosphate) by esterifying an acyl-group to the sn-2 position of the glycerol backbone. PA is then transferred to the inner mitochondrial membrane to continue cardiolipin synthesis. Fourth, magnesium-dependent phosphatidate cytidylyltransferase catalyzes the conversion of PA into CDP-diacylglycerol. Fifth, CDP-diacylglycerol--glycerol-3-phosphate 3-phosphatidyltransferase synthesizes phosphatidylglycerophosphate (PGP). Sixth, phosphatidylglycerophosphatase and protein-tyrosine phosphatase dephosphorylates PGP to form phosphatidylglycerol (PG). Last, cardiolipin synthase catalyzes the synthesis of cardiolipin by transferring a phosphatidyl group from a second CDP-diacylglycerol to PG. It requires a divalent metal cation cofactor.

## Proteins
Glycerol-3-phosphate dehydrogenase [NAD(+)], cytoplasmic (Gpd1, P13707); Glycerol-3-phosphate dehydrogenase [NAD(+)], cytoplasmic (Gpd1, Q5DTS5); 1-Acyl-sn-glycerol-3-phosphate acyltransferase epsilon (Agpat5, Q9D1E8); 1-acyl-sn-glycerol-3-phosphate acyltransferase epsilon (Agpat5, Q8CGN6); Phosphatidate cytidylyltransferase 2 (Cds2, Q99L43); Phosphatidate cytidylyltransferase 2 (Cds2, Q6NSU1); CDP-diacylglycerol--glycerol-3-phosphate 3-phosphatidyltransferase, mitochondrial (Pgs1, Q8BHF7); CDP-diacylglycerol--glycerol-3-phosphate 3-phosphatidyltransferase, mitochondrial (Pgs1, Q8R4R7); Phosphatidylglycerophosphatase and protein-tyrosine phosphatase 1 (Ptpmt1, Q66GT5); Phosphatidylglycerophosphatase and protein-tyrosine phosphatase 1 (Ptpmt1, Q9D622); Glycerol-3-phosphate acyltransferase; Cardiolipin synthase

## Genes in the diagram
Gpam, Crls1

## Metabolites
CDP-DG(18:1(9Z)/16:0); Coenzyme A; Cytidine monophosphate; Cytidine triphosphate; Dihydroxyacetone phosphate; Glycerol 3-phosphate; Hydrogen Ion; LysoPA(18:1(9Z)/0:0); NAD; NADH; Oleoyl-CoA; PA(18:1(9Z)/16:0); PG(16:0/16:0); PGP(18:1(9Z)/16:0); Phosphate; Pyrophosphate; Water

## Reactions among these elements
1. Cytidine triphosphate + PA(18:1(9Z)/16:0) => Pyrophosphate + CDP-DG(18:1(9Z)/16:0); enzyme: Phosphatidate cytidylyltransferase 2 (Cds2)
2. Dihydroxyacetone phosphate + NADH => Glycerol 3-phosphate + NAD; enzyme: Glycerol-3-phosphate dehydrogenase [NAD(+)], cytoplasmic (Gpd1)
3. CDP-DG(18:1(9Z)/16:0) + Glycerol 3-phosphate => PGP(18:1(9Z)/16:0) + Cytidine monophosphate; enzyme: CDP-diacylglycerol--glycerol-3-phosphate 3-phosphatidyltransferase, mitochondrial (Pgs1)
4. Oleoyl-CoA + Glycerol 3-phosphate => Coenzyme A + LysoPA(18:1(9Z)/0:0); enzyme: Glycerol-3-phosphate acyltransferase (Gpam), glycerol-3-phosphate acyltransferase

## References
PMID 3027100, PMID 3755721, PMID 3015943, PMID 1721057, PMID 16682971, PMID 16141072